Lachnospiraceae oral taxon 107 str F0167 (ModelSEED/AGORA2_models): Transport, extracellular
Organism: an organism or community that the file does not name
66 reactions and 48 genes.
The model file names no subsystems; reactions are grouped by the subsystem or pathway that their identifiers have in BiGG, VMH, KEGG or MetaCyc, so a group may be only a fragment of its pathway.

reaction | equation | compartment | EC | gene rule | PMID
5FURAt: 5-Fluorouracil transport via Faciliated Diffusion | 5-Fluorouracil [extracellular] <=> 5-Fluorouracil [cytoplasm] | several | - | - | -
ACACt2: Acetoacetate Transport via Proton Symport | Acetoacetate [extracellular] + proton [extracellular] <=> Acetoacetate [cytoplasm] + proton [cytoplasm] | several | - | HMPREF0491_RS10725 | -
ACALDt: Acetaldehyde Reversible Transport | Acetaldehyde [extracellular] <=> Acetaldehyde [cytoplasm] | several | - | - | -
ACtr: acetate transporter | Acetate [extracellular] <=> Acetate [cytoplasm] | several | - | - | -
ALAASPabc: L-alanyl-L-aspartate transport via ABC system | L-alanyl-L-aspartate [extracellular] + ATP [cytoplasm] + Water [cytoplasm] => ADP [cytoplasm] + L-alanyl-L-aspartate [cytoplasm] + proton [cytoplasm] + hydrogenphosphate [cytoplasm] | several | - | HMPREF0491_RS04900 or HMPREF0491_RS03205 or HMPREF0491_RS05420 or HMPREF0491_RS04890 or HMPREF0491_RS03210 or HMPREF0491_RS05430 or HMPREF0491_RS04925 or HMPREF0491_RS03225 or HMPREF0491_RS04905 or HMPREF0491_RS04910 | -
ALAGLNabc: L-alanyl-L-glutamine transport via ABC system | L-alanyl-L-glutamine [extracellular] + ATP [cytoplasm] + Water [cytoplasm] => ADP [cytoplasm] + L-alanyl-L-glutamine [cytoplasm] + proton [cytoplasm] + hydrogenphosphate [cytoplasm] | several | - | HMPREF0491_RS04900 or HMPREF0491_RS03205 or HMPREF0491_RS05420 or HMPREF0491_RS04890 or HMPREF0491_RS03210 or HMPREF0491_RS05430 or HMPREF0491_RS03225 or HMPREF0491_RS04925 or HMPREF0491_RS04910 or HMPREF0491_RS04905 | -
ALAGLUabc: L-alanyl-L-glutamate transport via ABC system | L-alanyl-L-glutamate [extracellular] + ATP [cytoplasm] + Water [cytoplasm] => ADP [cytoplasm] + L-alanyl-L-glutamate [cytoplasm] + proton [cytoplasm] + hydrogenphosphate [cytoplasm] | several | - | HMPREF0491_RS05420 or HMPREF0491_RS03205 or HMPREF0491_RS04900 or HMPREF0491_RS04890 or HMPREF0491_RS03210 or HMPREF0491_RS05430 or HMPREF0491_RS03225 or HMPREF0491_RS04925 or HMPREF0491_RS04905 or HMPREF0491_RS04910 | -
ALAGLYabc: L-alanylglycine transport via ABC system | L-alanylglycine [extracellular] + ATP [cytoplasm] + Water [cytoplasm] => ADP [cytoplasm] + L-alanylglycine [cytoplasm] + proton [cytoplasm] + hydrogenphosphate [cytoplasm] | several | - | HMPREF0491_RS05420 or HMPREF0491_RS03205 or HMPREF0491_RS04900 or HMPREF0491_RS04890 or HMPREF0491_RS03210 or HMPREF0491_RS04925 or HMPREF0491_RS05430 or HMPREF0491_RS03225 or HMPREF0491_RS04905 or HMPREF0491_RS04910 | -
ALAHISabc: L-alanyl-L-histidine transport via ABC system | L-alanyl-L-histidine [extracellular] + ATP [cytoplasm] + Water [cytoplasm] => ADP [cytoplasm] + L-alanyl-L-histidine [cytoplasm] + proton [cytoplasm] + hydrogenphosphate [cytoplasm] | several | - | HMPREF0491_RS04900 or HMPREF0491_RS03205 or HMPREF0491_RS05420 or HMPREF0491_RS04890 or HMPREF0491_RS03210 or HMPREF0491_RS04910 or HMPREF0491_RS04905 or HMPREF0491_RS04925 or HMPREF0491_RS05430 or HMPREF0491_RS03225 | -
ALALEUabc: L-alanyl-L-leucine transport via ABC system | L-alanyl-L-leucine [extracellular] + ATP [cytoplasm] + Water [cytoplasm] => ADP [cytoplasm] + L-alanyl-L-leucine [cytoplasm] + proton [cytoplasm] + hydrogenphosphate [cytoplasm] | several | - | HMPREF0491_RS03205 or HMPREF0491_RS04900 or HMPREF0491_RS05420 or HMPREF0491_RS04890 or HMPREF0491_RS03210 or HMPREF0491_RS04925 or HMPREF0491_RS05430 or HMPREF0491_RS03225 or HMPREF0491_RS04910 or HMPREF0491_RS04905 | -
ALATHRabc: L-alanyl-L-threonine transport via ABC system | L-alanyl-L-threonine [extracellular] + ATP [cytoplasm] + Water [cytoplasm] => ADP [cytoplasm] + L-alanyl-L-threonine [cytoplasm] + proton [cytoplasm] + hydrogenphosphate [cytoplasm] | several | - | HMPREF0491_RS04900 or HMPREF0491_RS03205 or HMPREF0491_RS05420 or HMPREF0491_RS04890 or HMPREF0491_RS03210 or HMPREF0491_RS04910 or HMPREF0491_RS04905 or HMPREF0491_RS04925 or HMPREF0491_RS05430 or HMPREF0491_RS03225 | -
ALAt2r: L-Alanine Reversible Transport via Proton Symport | L-alanine [extracellular] + proton [extracellular] <=> L-alanine [cytoplasm] + proton [cytoplasm] | several | - | - | -
BTNabc: Biotin transport via ABC system | ATP [cytoplasm] + Biotin [extracellular] + Water [cytoplasm] => ADP [cytoplasm] + Biotin [cytoplasm] + proton [cytoplasm] + hydrogenphosphate [cytoplasm] | several | - | HMPREF0491_RS06655 | -
BUTSO3abc: butanesulfonate transport via ABC system | ATP [cytoplasm] + butanesulfonate [extracellular] + Water [cytoplasm] => ADP [cytoplasm] + butanesulfonate [cytoplasm] + proton [cytoplasm] + hydrogenphosphate [cytoplasm] | several | - | unknown genes and HMPREF0491_RS07825 | -
BUTt2r: Butyrate Transport via Proton Symport, Reversible | Butyrate [extracellular] + proton [extracellular] <=> Butyrate [cytoplasm] + proton [cytoplasm] | several | - | HMPREF0491_RS10725 | -
CAt4i: Calcium transport via proton antiport, irreversible | calcium(2+) [extracellular] + proton [cytoplasm] => calcium(2+) [cytoplasm] + proton [extracellular] | several | - | - | -
CBL1abc: Cob(1)alamin transport via ABC system | ATP [cytoplasm] + Cob(I)alamin [extracellular] + Water [cytoplasm] => ADP [cytoplasm] + Cob(I)alamin [cytoplasm] + proton [cytoplasm] + hydrogenphosphate [cytoplasm] | several | 3.6.3.33 | (HMPREF0491_RS05580 or HMPREF0491_RS12430) and HMPREF0491_RS12420 and HMPREF0491_RS12425 and unknown gene | -
CGLYabc: L-cysteinylglycine transport via ABC system | ATP [cytoplasm] + L-cysteinylglycine [extracellular] + Water [cytoplasm] => ADP [cytoplasm] + L-cysteinylglycine [cytoplasm] + proton [cytoplasm] + hydrogenphosphate [cytoplasm] | several | - | HMPREF0491_RS04900 or HMPREF0491_RS03205 or HMPREF0491_RS05420 or HMPREF0491_RS04890 or HMPREF0491_RS03210 or HMPREF0491_RS05430 or HMPREF0491_RS03225 or HMPREF0491_RS04925 or HMPREF0491_RS04905 or HMPREF0491_RS04910 | -
CO2t: CO2 Transporter via Diffusion | Carbon dioxide [extracellular] <=> Carbon dioxide [cytoplasm] | several | - | - | -
DAPabc: M-diaminopimelic acid ABC transport | meso-2,6-Diaminoheptanedioate [extracellular] + ATP [cytoplasm] + Water [cytoplasm] => meso-2,6-Diaminoheptanedioate [cytoplasm] + ADP [cytoplasm] + proton [cytoplasm] + hydrogenphosphate [cytoplasm] | several | - | - | -
DEXTRINabc: Dextrin uptake via ABC transporter | ATP [cytoplasm] + Dextrin [extracellular] + Water [cytoplasm] => ADP [cytoplasm] + Dextrin [cytoplasm] + proton [cytoplasm] + hydrogenphosphate [cytoplasm] | several | - | - | -
DFDCYTDabc: Gemcitabine (2,2-difluorodeoxycytidine) Purine nucleoside ABC transporter | ATP [cytoplasm] + Gemcitabine [extracellular] + Water [cytoplasm] => ADP [cytoplasm] + Gemcitabine [cytoplasm] + proton [cytoplasm] + hydrogenphosphate [cytoplasm] | several | - | - | -
DFDURIte: 2,2-Difluorodeoxyuridine export | 2,2-Difluorodeoxyuridine [cytoplasm] => 2,2-Difluorodeoxyuridine [extracellular] | several | - | - | -
DH5FURAt: 5,6-Dihydro 5-Fluoro Uracil Transport via Faciliated Diffusion | 5,6-Dihydro-5-fluorouracil [extracellular] <=> 5,6-Dihydro-5-fluorouracil [cytoplasm] | several | - | - | -
DRIBabc: Deoxyribose transport via ABC system | ATP [cytoplasm] + 2-deoxy-D-ribose [extracellular] + Water [cytoplasm] => ADP [cytoplasm] + 2-deoxy-D-ribose [cytoplasm] + proton [cytoplasm] + hydrogenphosphate [cytoplasm] | several | - | unknown gene and (HMPREF0491_RS01320 or HMPREF0491_RS05545 or HMPREF0491_RS02595 or HMPREF0491_RS01125 or HMPREF0491_RS10945 or HMPREF0491_RS07890 or HMPREF0491_RS04690 or HMPREF0491_RS05535) and HMPREF0491_RS10935 and (HMPREF0491_RS10595 or HMPREF0491_RS01315 or HMPREF0491_RS04685 or HMPREF0491_RS07895 or HMPREF0491_RS11020 or HMPREF0491_RS10940) | -
ETHSO3abc: ethanesulfonate transport via ABC system | ATP [cytoplasm] + ethanesulfonate [extracellular] + Water [cytoplasm] => ADP [cytoplasm] + ethanesulfonate [cytoplasm] + proton [cytoplasm] + hydrogenphosphate [cytoplasm] | several | - | unknown gene and HMPREF0491_RS07825 and unknown gene | -
ETOHt2r: ethanol reversible transport via proton symport | Ethanol [extracellular] + proton [extracellular] <=> Ethanol [cytoplasm] + proton [cytoplasm] | several | - | - | -
FORt: formate transport via diffusion | Formate [extracellular] <=> Formate [cytoplasm] | several | - | - | -
GALt1r: Galactose Transport (Uniport) | D-Galactose [extracellular] <=> D-Galactose [cytoplasm] | several | - | - | -
GLYASNabc: Glycyl-L-asparagine transport via ABC system | ATP [cytoplasm] + Glycyl-L-asparagine [extracellular] + Water [cytoplasm] => ADP [cytoplasm] + Glycyl-L-asparagine [cytoplasm] + proton [cytoplasm] + hydrogenphosphate [cytoplasm] | several | - | HMPREF0491_RS05420 or HMPREF0491_RS04900 or HMPREF0491_RS03205 or HMPREF0491_RS04890 or HMPREF0491_RS03210 or HMPREF0491_RS05430 or HMPREF0491_RS04925 or HMPREF0491_RS03225 or HMPREF0491_RS04910 or HMPREF0491_RS04905 | -
GLYASPabc: Glycyl-L-aspartate transport via ABC system | ATP [cytoplasm] + Glycyl-L-aspartate [extracellular] + Water [cytoplasm] => ADP [cytoplasm] + Glycyl-L-aspartate [cytoplasm] + proton [cytoplasm] + hydrogenphosphate [cytoplasm] | several | - | HMPREF0491_RS03205 or HMPREF0491_RS04900 or HMPREF0491_RS05420 or HMPREF0491_RS04890 or HMPREF0491_RS03210 or HMPREF0491_RS03225 or HMPREF0491_RS05430 or HMPREF0491_RS04925 or HMPREF0491_RS04905 or HMPREF0491_RS04910 | -
GLYGLNabc: Glycyl-L-glutamine transport via ABC system | ATP [cytoplasm] + Glycyl-L-glutamine [extracellular] + Water [cytoplasm] => ADP [cytoplasm] + Glycyl-L-glutamine [cytoplasm] + proton [cytoplasm] + hydrogenphosphate [cytoplasm] | several | - | HMPREF0491_RS05420 or HMPREF0491_RS04900 or HMPREF0491_RS03205 or HMPREF0491_RS04890 or HMPREF0491_RS03210 or HMPREF0491_RS04925 or HMPREF0491_RS05430 or HMPREF0491_RS03225 or HMPREF0491_RS04910 or HMPREF0491_RS04905 | -
GLYGLUabc: Glycyl-L-glutamate transport via ABC system | ATP [cytoplasm] + Glycyl-L-glutamate [extracellular] + Water [cytoplasm] => ADP [cytoplasm] + Glycyl-L-glutamate [cytoplasm] + proton [cytoplasm] + hydrogenphosphate [cytoplasm] | several | - | HMPREF0491_RS04900 or HMPREF0491_RS03205 or HMPREF0491_RS05420 or HMPREF0491_RS04890 or HMPREF0491_RS03210 or HMPREF0491_RS04910 or HMPREF0491_RS04905 or HMPREF0491_RS03225 or HMPREF0491_RS05430 or HMPREF0491_RS04925 | -
GLYLEUPEPT1tc: Transport of Glycylleucine by the Apical Pept1 Amino Acid Transporters | Glycylleucine [extracellular] + proton [extracellular] => Glycylleucine [cytoplasm] + proton [cytoplasm] | several | - | HMPREF0491_RS04900 or HMPREF0491_RS03205 or HMPREF0491_RS05420 or HMPREF0491_RS04890 or HMPREF0491_RS03210 or HMPREF0491_RS04905 or HMPREF0491_RS04910 or HMPREF0491_RS05430 or HMPREF0491_RS04925 or HMPREF0491_RS03225 | -
GLYLEUHYDROc: Hydrolysis of Glycylleucine | Glycylleucine + Water <=> Glycine + L-leucine | cytoplasm | 3.4.11.2 | HMPREF0491_RS12200 | -
GLYPROPRO1c: Hydrolysis of Prolylglycine | Glycylproline + Water <=> Glycine + L-proline | cytoplasm | 3.4.13.18 | HMPREF0491_RS12200 | -
GLYMETabc: Glycyl-L-methionine transport via ABC system | ATP [cytoplasm] + Glycyl-L-methionine [extracellular] + Water [cytoplasm] => ADP [cytoplasm] + Glycyl-L-methionine [cytoplasm] + proton [cytoplasm] + hydrogenphosphate [cytoplasm] | several | - | HMPREF0491_RS04900 or HMPREF0491_RS03205 or HMPREF0491_RS05420 or HMPREF0491_RS04890 or HMPREF0491_RS03210 or HMPREF0491_RS04905 or HMPREF0491_RS04910 or HMPREF0491_RS04925 or HMPREF0491_RS05430 or HMPREF0491_RS03225 | -
GLYPHEabc: Glycyl-L-phenylalanine transport via ABC system | ATP [cytoplasm] + Glycylphenylalanine [extracellular] + Water [cytoplasm] => ADP [cytoplasm] + Glycylphenylalanine [cytoplasm] + proton [cytoplasm] + hydrogenphosphate [cytoplasm] | several | - | HMPREF0491_RS05420 or HMPREF0491_RS03205 or HMPREF0491_RS04900 or HMPREF0491_RS04890 or HMPREF0491_RS03210 or HMPREF0491_RS04910 or HMPREF0491_RS04905 or HMPREF0491_RS05430 or HMPREF0491_RS04925 or HMPREF0491_RS03225 | -
GLYPROabc: Glycyl-L-proline transport via ABC system | ATP [cytoplasm] + Glycylproline [extracellular] + Water [cytoplasm] => ADP [cytoplasm] + Glycylproline [cytoplasm] + proton [cytoplasm] + hydrogenphosphate [cytoplasm] | several | - | HMPREF0491_RS05420 or HMPREF0491_RS04900 or HMPREF0491_RS03205 or HMPREF0491_RS04890 or HMPREF0491_RS03210 or HMPREF0491_RS04925 or HMPREF0491_RS05430 or HMPREF0491_RS03225 or HMPREF0491_RS04910 or HMPREF0491_RS04905 | -
H2Ot: H2O Transport via Diffusion | Water [extracellular] <=> Water [cytoplasm] | several | - | - | -
HG2abc: Mercury (Hg+2) ABC transporter | ATP [cytoplasm] + Water [cytoplasm] + Hg2+ [cytoplasm] => ADP [cytoplasm] + proton [cytoplasm] + Hg2+ [extracellular] + hydrogenphosphate [cytoplasm] | several | - | HMPREF0491_RS00120 or HMPREF0491_RS07290 or HMPREF0491_RS06985 or HMPREF0491_RS13320 | -
HYXNt: Hypoxanthine Transport | Hypoxanthine [extracellular] <=> Hypoxanthine [cytoplasm] | several | - | HMPREF0491_RS09465 | -
INDOLEt2r: Indole transport via proton symport, reversible | proton [extracellular] + Indole [extracellular] <=> proton [cytoplasm] + Indole [cytoplasm] | several | - | - | -
ISETACabc: isethionate transport via ABC system | ATP [cytoplasm] + Water [cytoplasm] + Isethionic acid [extracellular] => ADP [cytoplasm] + proton [cytoplasm] + Isethionic acid [cytoplasm] + hydrogenphosphate [cytoplasm] | several | - | unknown gene and HMPREF0491_RS07825 and unknown gene | -
LACTLt: Lactulose transport via proton symport | proton [extracellular] + Lactulose [extracellular] <=> proton [cytoplasm] + Lactulose [cytoplasm] | several | - | - | -
METALAabc: L-methionyl-L-alanine transport via ABC system | ATP [cytoplasm] + Water [cytoplasm] + L-methionyl-L-alanine [extracellular] => ADP [cytoplasm] + proton [cytoplasm] + L-methionyl-L-alanine [cytoplasm] + hydrogenphosphate [cytoplasm] | several | - | HMPREF0491_RS04900 or HMPREF0491_RS03205 or HMPREF0491_RS05420 or HMPREF0491_RS04890 or HMPREF0491_RS03210 or HMPREF0491_RS04910 or HMPREF0491_RS04905 or HMPREF0491_RS05430 or HMPREF0491_RS04925 or HMPREF0491_RS03225 | -
MK7te: Menaquinone secretion (menaquinone 7) | Menaquinone 7 [extracellular] => Menaquinone 7 [cytoplasm] | several | - | - | -
NACt2r: Nicotinic acid transport by proton symport reversible | proton [cytoplasm] + Nicotinate [cytoplasm] <=> proton [extracellular] + Nicotinate [extracellular] | several | - | - | -
NAt3_1: Sodium Proton Antiporter (H:Na Is 1:1) | proton [extracellular] + Sodium [cytoplasm] <=> proton [cytoplasm] + Sodium [extracellular] | several | - | HMPREF0491_RS12370 or (HMPREF0491_RS12370 and HMPREF0491_RS02585) | -
NH4tb: Transport of Ammonium ion | Ammonium [extracellular] <=> Ammonium [cytoplasm] | several | 3.2.1.18 | - | -
O2t5i: O2 transport in via diffusion | O2 [extracellular] => O2 [cytoplasm] | several | - | - | -
PBt: Lead (Pb+2) ABC transporter | ATP [cytoplasm] + Water [cytoplasm] + Lead [cytoplasm] => ADP [cytoplasm] + proton [cytoplasm] + Lead [extracellular] + hydrogenphosphate [cytoplasm] | several | - | HMPREF0491_RS07290 or HMPREF0491_RS00120 or HMPREF0491_RS13320 or HMPREF0491_RS06985 | -
PNTOt4: Pantothenate sodium symporter | Sodium [extracellular] + (R)-Pantothenate [extracellular] => Sodium [cytoplasm] + (R)-Pantothenate [cytoplasm] | several | - | - | -
Q8abc: Ubiquinone-8 uptake via ABC transporter | ATP [cytoplasm] + Water [cytoplasm] + Ubiquinone-8 [extracellular] => ADP [cytoplasm] + proton [cytoplasm] + hydrogenphosphate [cytoplasm] + Ubiquinone-8 [cytoplasm] | several | - | - | -
RIBABCte: D-ribose transport out via ABC system | ATP [cytoplasm] + Water [cytoplasm] + D-ribose [cytoplasm] => ADP [cytoplasm] + proton [cytoplasm] + hydrogenphosphate [cytoplasm] + D-ribose [extracellular] | several | - | unknown gene and (HMPREF0491_RS07890 or HMPREF0491_RS04690 or HMPREF0491_RS10945 or HMPREF0491_RS05535 or HMPREF0491_RS05545 or HMPREF0491_RS01320 or HMPREF0491_RS02595 or HMPREF0491_RS01125) and HMPREF0491_RS10935 and (HMPREF0491_RS10595 or HMPREF0491_RS04685 or HMPREF0491_RS01315 or HMPREF0491_RS11020 or HMPREF0491_RS07895 or HMPREF0491_RS10940) | -
RIBFLVt2r: riboflavin transport in via proton symport reversible | proton [extracellular] + Riboflavin [extracellular] <=> proton [cytoplasm] + Riboflavin [cytoplasm] | several | - | HMPREF0491_RS01850 | -
SHEMEabc: Siroheme transport via ABC system | ATP [cytoplasm] + Water [cytoplasm] + Siroheme [extracellular] => ADP [cytoplasm] + proton [cytoplasm] + hydrogenphosphate [cytoplasm] + Siroheme [cytoplasm] | several | - | - | -
STYSabc: stachyose transport via ABC system (import) | ATP [cytoplasm] + Water [cytoplasm] + Stachyose [extracellular] => ADP [cytoplasm] + proton [cytoplasm] + hydrogenphosphate [cytoplasm] + Stachyose [cytoplasm] | several | - | - | -
SUCCt2r: succinate transport via proton symport | proton [extracellular] + Succinate [extracellular] <=> proton [cytoplasm] + Succinate [cytoplasm] | several | - | - | -
SULFACabc: sulfoacetate transport via ABC system | ATP [cytoplasm] + Water [cytoplasm] + sulfoacetate [extracellular] => ADP [cytoplasm] + proton [cytoplasm] + hydrogenphosphate [cytoplasm] + sulfoacetate [cytoplasm] | several | - | unknown gene and HMPREF0491_RS07825 and unknown gene | -
THMDt2r: Thymidine Transport in via Proton Symport Reversible | proton [extracellular] + Thymidine [extracellular] <=> proton [cytoplasm] + Thymidine [cytoplasm] | several | - | - | -
XYLt: D-Xylose Reversible Transport | aldehydo-D-xylose [extracellular] <=> aldehydo-D-xylose [cytoplasm] | several | - | HMPREF0491_RS09925 | -
r1144: Major Facilitator (Mfs) Tcdb:2.A.18.6.3 | L-glutamate [extracellular] + Sodium [extracellular] => L-glutamate [cytoplasm] + Sodium [cytoplasm] | several | - | HMPREF0491_RS08980 or HMPREF0491_RS08325 | -
r2137: Major Facilitator(MFS) TCDB:2.A.1.14.6 | Chloride [extracellular] <=> Chloride [cytoplasm] | several | - | - | -
Kt1r: potassium transport via uniport reversible (facilitated diffusion) | potassium [extracellular] <=> potassium [cytoplasm] | several | - | - | -
Kt3: potassium proton antiporter irreversible | proton [extracellular] + potassium [cytoplasm] => proton [cytoplasm] + potassium [extracellular] | several | - | HMPREF0491_RS03315 or HMPREF0491_RS05260 or HMPREF0491_RS05255 or HMPREF0491_RS03310 | -